One subsystem of Path2Models BMID000000140466, a genome-scale metabolic model of Macaca mulatta: 1 reaction and 1 gene.
The model assigns no subsystems; reactions are grouped by the KEGG pathway of their KEGG reaction, so a group may be only a fragment of its pathway. Arrows are two-way because the pipeline did not curate directions.

reaction | equation | compartment | EC | gene rule | PMID
delta2-isopentenyl-diphosphate:tRNA isopentenyltransferase | Dimethylallyl diphosphate + polynucleotide <=> diphosphate(3-) + tRNA containing 6-isopentenyladenosine | intracellular | 2.5.1.75, 2.5.1.8 | TRIT1 | -

Subsystem: Zeatin biosynthesis